One subsystem of 196620.5 (emmamglass/PATHGENN), a genome-scale metabolic model of Staphylococcus aureus subsp. aureus MW2: 16 reactions and 21 genes.
The model file names no subsystems; reactions are grouped by the subsystem or pathway that their identifiers have in BiGG, VMH, KEGG or MetaCyc, so a group may be only a fragment of its pathway.
The model names genes by KEGG entries, such as sam:MW1663. These are probably homologs, not this organism's own genes.

1. Glycerophosphodiester phosphodiesterase (Glycerophosphoethanolamine), EC 3.1.4.2, 3.1.4.46
   Glycerophosphoethanolamine + H2O → Glycerol-3-phosphate + Aminoethanol + H+  (cytosol)
   Genes: sam:MW1663 or sau:SA0820 or sam:MW0204 or bcf:bcf_13095 or sau:SA0036 or sam:MW1003

2. Geranylgeranyl Diphosphate:Sn-Glyceryl Phosphate Geranylgeranyltransferase, EC 2.5.1.41
   Geranylgeranyl diphosphate + Glycerol-3-phosphate → sn-3-O-(Geranylgeranyl)glycerol 1-phosphate + PPi + H+  (cytosol)
   Genes: mez:Mtc_2486

3. Phosphatidylglycerol cholinephosphohydrolase, EC 3.1.4.3
   Phosphatidylglycerol + H2O ⇌ H+ + Glycerol-3-phosphate + 1,2-Diacyl-sn-glycerol  (cytosol)
   Genes: sac:SACOL2003 or sam:MW1940

4. RXN-6841, EC 1.1.5.3, 1.1.99.5
   FAD + Glycerol-3-phosphate ⇌ Glycerone-phosphate + FADH2  (cytosol)
   Genes: sau:SA1142

5. 1.1.1.8-RXN, EC 1.1.1.94
   NAD + Glycerol-3-phosphate ⇌ NADH + H+ + Glycerone-phosphate  (cytosol)
   Genes: sam:MW1363

6. Glycerol-3-Phosphate Dehydrogenase (Nad(P)+)-(Nadp), EC 1.1.1.94
   NADP + Glycerol-3-phosphate ⇌ NADPH + H+ + Glycerone-phosphate  (cytosol)
   Genes: sam:MW1363

7. CDPdiacylglycerol:sn-glycerol-3-phosphate 3-phosphatidyltransferase, EC 2.7.8.5
   Glycerol-3-phosphate + CDP-diacylglycerol ⇌ CMP + H+ + Phosphatidylglycerophosphate  (cytosol)
   Genes: sau:SA1126

8. Phosphatidylglycerophosphate phosphohydrolase, EC 3.1.3.27
   Phosphatidylglycerophosphate + H2O ⇌ Phosphate + Phosphatidylglycerol  (cytosol)
   Genes: pit:PIN17_A0288

9. cardiolipin synthase, EC 2.7.8.-
   2 Phosphatidylglycerol ⇌ Cardiolipin + Glycerol  (cytosol)
   Genes: sam:MW1205 or sau:SA1891

10. CTP:sn-glycerol-3-phosphate cytidylyltransferase, EC 2.7.7.39
   CTP + Glycerol-3-phosphate ⇌ CDPglycerol + PPi  (cytosol)
   Genes: sau:SA0597

11. Phosphatidylethanolamine Ethanolaminephosphohydrolase, EC 3.1.4.3
   H2O + Phosphatidylethanolamine ⇌ Phosphoethanolamine + H+ + 1,2-Diacyl-sn-glycerol  (cytosol)
   Genes: sac:SACOL2003 or sam:MW1940

12. Phosphatidylethanolamine phosphatidohydrolase, EC 3.1.4.4
   H2O + Phosphatidylethanolamine ⇌ H+ + Aminoethanol + 1,2-diacyl-sn-glycerol 3-phosphate  (cytosol)
   Genes: tbd:Tbd_1474

13. CTP:phosphatidate cytidyltransferase, EC 2.7.7.41
   CTP + 1,2-diacyl-sn-glycerol 3-phosphate ⇌ CDP-diacylglycerol + PPi  (cytosol)
   Genes: sau:SA1104

14. Phosphatidylcholine phosphatidohydrolase, EC 3.1.4.4
   Lecithin + H2O ⇌ H+ + Choline + 1,2-diacyl-sn-glycerol 3-phosphate  (cytosol)
   Genes: tbd:Tbd_1474

15. Sn-Glycero-3-Phosphocholine Glycerophosphohydrolase, EC 3.1.4.2, 3.1.4.46
   Glycerophosphocholine + H2O → Choline + H+ + Glycerol-3-phosphate  (cytosol)
   Genes: sam:MW1663 or sau:SA0820 or sam:MW0204 or bcf:bcf_13095 or sau:SA0036 or sam:MW1003

16. Phsophatidyl-L-serine carboxy-lyase, EC 4.1.1.65
   ps_BS + H+ ⇌ Phosphatidylethanolamine + CO2  (cytosol)
   Genes: lbl:LBL_1850 or lst:LSS_02669 or tth:TT_C0815

Genes: sam:MW1663, sau:SA0820, sam:MW0204, bcf:bcf_13095, sau:SA0036, sam:MW1003, lbl:LBL_1850, lst:LSS_02669, tth:TT_C0815, mez:Mtc_2486, sau:SA1104, pit:PIN17_A0288, sac:SACOL2003, sam:MW1940, sam:MW1205, sau:SA1891, sau:SA1142, tbd:Tbd_1474, sam:MW1363, sau:SA1126, sau:SA0597

Subsystem: Glycerophospholipid metabolism